Lysine biosynthesis in Streptococcus parasanguinis
Subsystem of 1318.0 (lanl/friendlyNets), a genome-scale metabolic model of Streptococcus parasanguinis. It holds 12 reactions and 6 genes.
The model file names no subsystems; reactions are grouped by the subsystem or pathway that their identifiers have in BiGG, VMH, KEGG or MetaCyc, so a group may be only a fragment of its pathway.

reaction | equation | compartment | EC | gene rule | PMID
Acetyl-L,L-diaminopimelate aminotransferase | 2-Oxoglutarate + N-acetyl-LL-2,6-diaminopimelate ⇌ L-Glutamate + L-2-Acetamido-6-oxopimelate | cytosol | 2.6.1.- | WP_049498193.1 | -
N6-Acetyl-LL-2,6-diaminoheptanedioate amidohydrolase | H2O + N-acetyl-LL-2,6-diaminopimelate ⇌ LL-2,6-Diaminopimelate + Acetate | cytosol | 3.5.1.47 | WP_241496560.1 | -
LL-2,6-Diaminoheptanedioate 2-epimerase | LL-2,6-Diaminopimelate → meso-2,6-Diaminopimelate | cytosol | 5.1.1.7 | - | -
UDP-N-acetylmuramoyl-L-alanyl-D-glutamate:(L)-meso-2,6-diaminoheptanedioate gamma-ligase (ADP-forming) | ATP + meso-2,6-Diaminopimelate + UDP-N-acetylmuramoyl-L-alanyl-D-glutamate → ADP + Phosphate + H+ + UDP-N-acetylmuramoyl-L-alanyl-D-gamma-glutamyl-meso-2-6-diaminopimelate | cytosol | 6.3.2.13 | - | -
UDP-N-acetylmuramoyl-L-alanyl-D-glutamyl-meso-2,6-diaminoheptanedioate:D-alanyl-D-alanine ligase(ADP-forming) | UDP-N-acetylmuramoyl-L-alanyl-D-gamma-glutamyl-meso-2-6-diaminopimelate + ATP + Ala-Ala → ADP + Phosphate + H+ + UDP-N-acetylmuramoyl-L-alanyl-D-glutamyl-6-carboxy-L-lysyl-D-alanyl- D-alanine | cytosol | 6.3.2.10, 6.3.2.15 | WP_061455349.1 | -
meso-2,6-diaminoheptanedioate carboxy-lyase (L-lysine-forming) | H+ + meso-2,6-Diaminopimelate → CO2 + L-Lysine | cytosol | 4.1.1.20 | - | -
L-aspartate-4-semialdehyde hydro-lyase [adding pyruvate and cyclizing; (2S,4S)-4-hydroxy-2,3,4,5-tetrahydrodipicolinate-forming] | Pyruvate + L-Aspartate4-semialdehyde ⇌ (2S,4S)-4-Hydroxy-2,3,4,5-tetrahydrodipicolinate + H2O + H+ | cytosol | 4.3.3.7 | WP_031573180.1 | -
2,3,4,5-tetrahydrodipicolinate:NADP+ 4-oxidoreductase | H2O + NADP + tetrahydrodipicolinate ⇌ NADPH + H+ + (2S,4S)-4-Hydroxy-2,3,4,5-tetrahydrodipicolinate | cytosol | - | WP_061455271.1 | -
2,3,4,5-tetrahydrodipicolinate:NAD+ 4-oxidoreductase | H2O + NAD + tetrahydrodipicolinate ⇌ NADH + H+ + (2S,4S)-4-Hydroxy-2,3,4,5-tetrahydrodipicolinate | cytosol | 1.17.1.8 | WP_061455271.1 | -
rxn03012 | L-2-Amino-6-oxopimelate → H2O + H+ + tetrahydrodipicolinate | cytosol | 3.5.99.- | - | -
Acetyl-CoA:L-2,3,4,5-tetrahydrodipicolinate N2-acetyltransferase | tetrahydrodipicolinate + H2O + Acetyl-CoA → CoA + L-2-Acetamido-6-oxopimelate | cytosol | 2.3.1.89 | WP_061455814.1 | -
2,3,4,5-Tetrahydrodipicolinate:NADP+ oxidoreductase | NADP + tetrahydrodipicolinate ⇌ NADPH + H+ + Dihydrodipicolinate | cytosol | 1.3.1.26 | WP_061455271.1 | -